Membrane Lipid Metabolism in Bacteroides thetaiotaomicron
Subsystem of M_Bacteroides_thetaiotaomicron_VPI_5482 (IdunBurgos/SteadierCom-Case-Studies), a genome-scale metabolic model of Bacteroides thetaiotaomicron. It holds 4 reactions and 6 genes.
The model file names no subsystems; reactions are grouped by the subsystem or pathway that their identifiers have in BiGG, VMH, KEGG or MetaCyc, so a group may be only a fragment of its pathway.

1. Acetyl Coenzyme A Carboxylase, EC 6.4.1.2
   Acetyl-CoA + ATP + Bicarbonate => ADP + proton + Malonyl-CoA + hydrogenphosphate  (cytoplasm)
   Genes: 6666666.58896.peg.2049 or 6666666.58896.peg.1542
   Rhea 11311; KEGG R00742; MetaNetX MNXR95219

2. Malonyl Coenzyme A-Acp Transacylase, EC 2.3.1.85
   acyl carrier protein + Malonyl-CoA <=> Coenzyme A + Malonyl-[acyl-carrier protein]  (cytoplasm)
   Genes: 6666666.58896.peg.833
   MetaNetX MNXR35619

3. beta-ketoacyl-ACP synthase, EC 2.3.1.41
   Acetyl-ACP + proton + Malonyl-[acyl-carrier protein] => acyl carrier protein + Acetoacetyl-ACP + Carbon dioxide  (cytoplasm)
   Genes: (6666666.58896.peg.134 and 6666666.58896.peg.3589) or (6666666.58896.peg.3589 and 6666666.58896.peg.4088)
   MetaNetX MNXR83172

4. Acetyl Coenzyme A Acp Transacylase, EC 2.3.1.38
   acyl carrier protein + Acetyl-CoA <=> Acetyl-ACP + Coenzyme A  (cytoplasm)
   Genes: (6666666.58896.peg.134 and 6666666.58896.peg.3589) or (6666666.58896.peg.3589 and 6666666.58896.peg.4088)
   MetaNetX MNXR35617

Genes: 6666666.58896.peg.2049, 6666666.58896.peg.1542, 6666666.58896.peg.134, 6666666.58896.peg.3589, 6666666.58896.peg.4088, 6666666.58896.peg.833